One subsystem of EMBL GEMs Jonquetella anthropi DSM 22815, a genome-scale metabolic model of Jonquetella anthropi DSM 22815: 16 reactions and 13 genes.
The model file names no subsystems; reactions are grouped by the subsystem or pathway that their identifiers have in BiGG, VMH, KEGG or MetaCyc, so a group may be only a fragment of its pathway.

reaction | equation | compartment | EC | gene rule | PMID
3-deoxy -D-manno-octulosonic -acid 8-phosphate synthase | D-Arabinose 5-phosphate + H2O + Phosphoenolpyruvate -> 3-Deoxy-D-manno-octulosonate 8-phosphate + Phosphate | cytosol | 2.5.1.55 | WP_008522890.1 | -
3-deoxy-manno-octulosonate-8-phosphatase | H2O + 3-Deoxy-D-manno-octulosonate 8-phosphate -> 3-Deoxy-D-manno-2-octulosonate + Phosphate | cytosol | 3.1.3.45 | WP_008521202.1 | -
3-deoxy-manno-octulosonate cytidylyltransferase | CTP + 3-Deoxy-D-manno-2-octulosonate -> CMP-3-deoxy-D-manno-octulosonate + Diphosphate | cytosol | 2.7.7.38 | WP_008521187.1 | -
3-deoxy-D-manno-octulosonic acid transferase | CMP-3-deoxy-D-manno-octulosonate + 2,3,2'3'-Tetrakis(beta-hydroxymyristoyl)-D-glucosaminyl-1,6-beta-D-glucosamine 1,4'-bisphosphate -> CMP + H+ + KDO-lipid IV(A) | cytosol | 2.4.99.12 | WP_008522889.1 | -
3-deoxy-D-manno-octulosonic acid transferase | CMP-3-deoxy-D-manno-octulosonate + KDO-lipid IV(A) -> CMP + H+ + KDO(2)-lipid IV(A) | cytosol | 2.4.99.13 | WP_008522889.1 | -
Endotoxin Synthesis (lauroyl transferase) | Dodecanoyl-ACP (n-C12:0ACP) + KDO(2)-lipid IV(A) -> Acyl carrier protein + KDO(2)-lipid IV(A) with laurate | cytosol | 2.3.1.241 | WP_008522921.1 | -
UDP-N-acetylglucosamine acyltransferase | (R)-3-Hydroxytetradecanoyl-[acyl-carrier protein] + UDP-N-acetyl-D-glucosamine <-> Acyl carrier protein + UDP-3-O-(3-hydroxytetradecanoyl)-N-acetylglucosamine | cytosol | 2.3.1.129 | WP_008521204.1 or (WP_008520413.1 and WP_008521204.1) | -
UDP-3-O-acetylglucosamine deacetylase | H2O + UDP-3-O-(3-hydroxytetradecanoyl)-N-acetylglucosamine -> Acetate + UDP-3-O-(3-hydroxytetradecanoyl)-D-glucosamine | cytosol | 3.5.1.108 | WP_008522895.1 | -
UDP-3-O-(3-hydroxymyristoyl)glucosamine acyltransferase | (R)-3-Hydroxytetradecanoyl-[acyl-carrier protein] + UDP-3-O-(3-hydroxytetradecanoyl)-D-glucosamine -> Acyl carrier protein + H+ + UDP-2,3-bis(3-hydroxytetradecanoyl)glucosamine | cytosol | 2.3.1.191 | WP_008521209.1 | -
Lipid A disaccaride synthase | 2,3-Bis(3-hydroxytetradecanoyl)-beta-D-glucosaminyl 1-phosphate + UDP-2,3-bis(3-hydroxytetradecanoyl)glucosamine -> H+ + Lipid A Disaccharide + UDP | cytosol | 2.4.1.182 | WP_008522893.1 | -
Tetraacyldisaccharide 4'kinase | ATP + Lipid A Disaccharide -> ADP + H+ + 2,3,2'3'-Tetrakis(beta-hydroxymyristoyl)-D-glucosaminyl-1,6-beta-D-glucosamine 1,4'-bisphosphate | cytosol | 2.7.1.130 | WP_008522891.1 | -
UDP-sugar hydrolase | H2O + UDP-2,3-bis(3-hydroxytetradecanoyl)glucosamine -> 2 H+ + 2,3-Bis(3-hydroxytetradecanoyl)-beta-D-glucosaminyl 1-phosphate + UMP | cytosol | 3.6.1.54 | - | -
Endotoxin Synthesis (myristoyl transferase) | KDO(2)-lipid IV(A) with laurate + Myristoyl-ACP (n-C14:0ACP) -> Acyl carrier protein + KDO(2)-lipid (A) | cytosol | 2.3.1.243 | - | -
Lipid A transport via ABC system (periplasm) | ATP [cytosol] + H2O [cytosol] + KDO(2)-lipid (A) [cytosol] -> ADP [cytosol] + H+ [cytosol] + Phosphate [cytosol] + KDO(2)-lipid (A) [periplasm] | several | - | WP_008522107.1 or WP_008522892.1 | -
Phosphoethanolamine transferase (c-C16:1) | KDO(2)-lipid (A) + Phosphatidylethanolamine (dihexadec-9enoyl, n-C16:1) -> 1,2-Diacyl-sn-glycerol (dihexadec-9-enoyl, n-C16:1) + Phosphoethanolamine KDO(2)-lipid (A) | periplasm | - | - | -
Phosphoethanolamine lipid A transport via vector (periplasm to extracellular) | Phosphoethanolamine KDO(2)-lipid (A) [periplasm] -> Phosphoethanolamine KDO(2)-lipid (A) [extracellular space] | several | - | - | -

Subsystem: Lipopolysaccharide Biosynthesis / Recycling